Transport, extracellular in Homo sapiens (part 4 of 11)
Subsystem of 121114_Recon2betaRecon (opencobra/cobratoolbox), a genome-scale metabolic model of Homo sapiens. It holds 1550 reactions and 270 genes.

- Sodium [extracellular space] + L-alanine [extracellular space] + L-serine [cytosol] → Sodium [cytosol] + L-alanine [cytosol] + L-serine [extracellular space]. L-alanine/L-serine Na-dependent exchange (Ala-L in), encoded by (SLC1A4) or (SLC1A5). PMID 14530974. SAB  see Kanai and Hediger 2004 (2003), PMID 14530974
- Sodium [extracellular space] + L-alanine [cytosol] + L-threonine [extracellular space] → Sodium [cytosol] + L-alanine [extracellular space] + L-threonine [cytosol]. L-alanine/L-threonine Na-dependent exchange (Thr-L in), encoded by (SLC1A4) or (SLC1A5). PMID 14530974. SAB  see Kanai and Hediger 2004 (2003), PMID 14530974
- Sodium [extracellular space] + L-alanine [extracellular space] → Sodium [cytosol] + L-alanine [cytosol]. Alanine-Sodium symporter, encoded by (SLC38A2) or (SLC7A2) or (SLC6A14) or (SLC7A1) or (SLC38A1) or (SLC38A4) or (SLC7A3). PMID 10747860, 10891391, 10930503, 11325958, 11342143, 11414754, 11591158, 11891586, 12049641, 1348489, 14770310, 7534987, 8954799. tv Mendz pg. 201 Reversibility is unclear.
- L-alanine [extracellular space] + L-serine [cytosol] ⇌ L-alanine [cytosol] + L-serine [extracellular space]. Amino Acid-Polyamine-Organocation (APC) TCDB:2.A.3.8.1, no gene assigned. PMID 14770309, 14770310.
- L-alanine [extracellular space] + L-methionine [cytosol] ⇌ L-alanine [cytosol] + L-methionine [extracellular space]. Amino Acid-Polyamine-Organocation (APC) TCDB:2.A.3.8.1, no gene assigned. PMID 14770309, 14770310.
- L-alanine [extracellular space] + L-tryptophan [cytosol] ⇌ L-alanine [cytosol] + L-tryptophan [extracellular space]. Amino Acid-Polyamine-Organocation (APC) TCDB:2.A.3.8.1, no gene assigned. PMID 14770309, 14770310.
- L-alanine [extracellular space] + L-phenylalanine [cytosol] ⇌ L-alanine [cytosol] + L-phenylalanine [extracellular space]. Amino Acid-Polyamine-Organocation (APC) TCDB:2.A.3.8.1, no gene assigned. PMID 14770309, 14770310.
- L-alanine [extracellular space] + L-tyrosine [cytosol] ⇌ L-alanine [cytosol] + L-tyrosine [extracellular space]. Amino Acid-Polyamine-Organocation (APC) TCDB:2.A.3.8.1, no gene assigned. PMID 14770309, 14770310.
- L-alanine [extracellular space] + L-cysteine [cytosol] ⇌ L-alanine [cytosol] + L-cysteine [extracellular space]. Amino Acid-Polyamine-Organocation (APC) TCDB:2.A.3.8.1, no gene assigned. PMID 14770309, 14770310.
- L-alanine [extracellular space] + L-leucine [cytosol] ⇌ L-alanine [cytosol] + L-leucine [extracellular space]. Amino Acid-Polyamine-Organocation (APC) TCDB:2.A.3.8.1, no gene assigned. PMID 14770309, 14770310.
- L-alanine [extracellular space] + L-proline [cytosol] ⇌ L-alanine [cytosol] + L-proline [extracellular space]. Amino Acid-Polyamine-Organocation (APC) TCDB:2.A.3.8.1, no gene assigned. PMID 14770309, 14770310.
- L-alanine [extracellular space] + L-asparagine [cytosol] ⇌ L-alanine [cytosol] + L-asparagine [extracellular space]. Amino Acid-Polyamine-Organocation (APC) TCDB:2.A.3.8.1, no gene assigned. PMID 14770309, 14770310.
- L-alanine [extracellular space] + L-valine [cytosol] ⇌ L-alanine [cytosol] + L-valine [extracellular space]. Amino Acid-Polyamine-Organocation (APC) TCDB:2.A.3.8.1, no gene assigned. PMID 14770309, 14770310.
- L-alanine [extracellular space] + L-threonine [cytosol] ⇌ L-alanine [cytosol] + L-threonine [extracellular space]. Amino Acid-Polyamine-Organocation (APC) TCDB:2.A.3.8.1, no gene assigned. PMID 14770309, 14770310.
- L-alanine [extracellular space] + L-homoserine [cytosol] ⇌ L-alanine [cytosol] + L-homoserine [extracellular space]. Amino Acid-Polyamine-Organocation (APC) TCDB:2.A.3.8.1, no gene assigned. PMID 14770309, 14770310.
- L-alanine [extracellular space] + L-isoleucine [cytosol] ⇌ L-alanine [cytosol] + L-isoleucine [extracellular space]. Amino Acid-Polyamine-Organocation (APC) TCDB:2.A.3.8.1, no gene assigned. PMID 14770309, 14770310.
- Sodium [extracellular space] + L-alanine [cytosol] + Glycine [extracellular space] → Sodium [cytosol] + L-alanine [extracellular space] + Glycine [cytosol]. Y+LAT2 Utilized transport, encoded by SLC7A5. PMID 14770309, 14770310.
- Sodium [extracellular space] + L-alanine [extracellular space] + L-threonine [cytosol] → Sodium [cytosol] + L-alanine [cytosol] + L-threonine [extracellular space]. L-alanine/L-threonine Na-dependent exchange (Ala-L in), encoded by (SLC1A4) or (SLC1A5). PMID 14530974. SAB  see Kanai and Hediger 2004 (2003), PMID 14530974
- Sodium [extracellular space] + L-alanine [cytosol] + L-methionine [extracellular space] → Sodium [cytosol] + L-alanine [extracellular space] + L-methionine [cytosol]. Y+LAT2 Utilized transport, encoded by SLC7A5. PMID 14770309, 14770310.
- Sodium [extracellular space] + L-alanine [extracellular space] + Glycine [cytosol] → Sodium [cytosol] + L-alanine [cytosol] + Glycine [extracellular space]. Y+LAT2 Utilized transport, encoded by SLC7A5. PMID 14770309, 14770310.
- Sodium [extracellular space] + L-alanine [cytosol] + L-tryptophan [extracellular space] → Sodium [cytosol] + L-alanine [extracellular space] + L-tryptophan [cytosol]. Y+LAT2 Utilized transport, encoded by SLC7A5. PMID 14770309, 14770310.
- Sodium [extracellular space] + L-alanine [extracellular space] + L-methionine [cytosol] → Sodium [cytosol] + L-alanine [cytosol] + L-methionine [extracellular space]. Y+LAT2 Utilized transport, encoded by SLC7A5. PMID 14770309, 14770310.
- Sodium [extracellular space] + L-alanine [cytosol] + L-phenylalanine [extracellular space] → Sodium [cytosol] + L-alanine [extracellular space] + L-phenylalanine [cytosol]. Y+LAT2 Utilized transport, encoded by SLC7A6. PMID 14770309, 14770310.
- Sodium [extracellular space] + L-alanine [extracellular space] + L-tryptophan [cytosol] → Sodium [cytosol] + L-alanine [cytosol] + L-tryptophan [extracellular space]. Y+LAT2 Utilized transport, encoded by SLC7A5. PMID 14770309, 14770310.
- Sodium [extracellular space] + L-alanine [cytosol] + L-tyrosine [extracellular space] → Sodium [cytosol] + L-alanine [extracellular space] + L-tyrosine [cytosol]. Y+LAT2 Utilized transport, encoded by SLC7A6. PMID 14770309, 14770310.
- Sodium [extracellular space] + L-alanine [extracellular space] + L-phenylalanine [cytosol] → Sodium [cytosol] + L-alanine [cytosol] + L-phenylalanine [extracellular space]. Y+LAT2 Utilized transport, encoded by SLC7A5. PMID 14770309, 14770310.
- Sodium [extracellular space] + L-alanine [cytosol] + L-leucine [extracellular space] → Sodium [cytosol] + L-alanine [extracellular space] + L-leucine [cytosol]. Y+LAT2 Utilized transport, encoded by SLC7A6. PMID 14770309, 14770310.
- Sodium [extracellular space] + L-alanine [extracellular space] + L-tyrosine [cytosol] → Sodium [cytosol] + L-alanine [cytosol] + L-tyrosine [extracellular space]. Y+LAT2 Utilized transport, encoded by SLC7A5. PMID 14770309, 14770310.
- Sodium [extracellular space] + L-alanine [cytosol] + L-proline [extracellular space] → Sodium [cytosol] + L-alanine [extracellular space] + L-proline [cytosol]. Y+LAT2 Utilized transport, encoded by SLC7A6. PMID 14770309, 14770310.
- Sodium [extracellular space] + L-alanine [extracellular space] + L-leucine [cytosol] → Sodium [cytosol] + L-alanine [cytosol] + L-leucine [extracellular space]. Y+LAT2 Utilized transport, encoded by SLC7A5. PMID 14770309, 14770310.
- Sodium [extracellular space] + L-alanine [cytosol] + L-valine [extracellular space] → Sodium [cytosol] + L-alanine [extracellular space] + L-valine [cytosol]. Y+LAT2 Utilized transport, encoded by SLC7A6. PMID 14770309, 14770310.
- Sodium [extracellular space] + L-alanine [extracellular space] + L-proline [cytosol] → Sodium [cytosol] + L-alanine [cytosol] + L-proline [extracellular space]. Y+LAT2 Utilized transport, encoded by SLC7A5. PMID 14770309, 14770310.
- Sodium [extracellular space] + L-alanine [cytosol] + L-homoserine [extracellular space] → Sodium [cytosol] + L-alanine [extracellular space] + L-homoserine [cytosol]. Y+LAT2 Utilized transport, encoded by SLC7A6. PMID 14770309, 14770310.
- Sodium [extracellular space] + L-alanine [extracellular space] + L-valine [cytosol] → Sodium [cytosol] + L-alanine [cytosol] + L-valine [extracellular space]. Y+LAT2 Utilized transport, encoded by SLC7A5. PMID 14770309, 14770310.
- Sodium [extracellular space] + L-alanine [cytosol] + L-isoleucine [extracellular space] → Sodium [cytosol] + L-alanine [extracellular space] + L-isoleucine [cytosol]. Y+LAT2 Utilized transport, encoded by SLC7A6. PMID 14770309, 14770310.
- Sodium [extracellular space] + L-alanine [extracellular space] + L-homoserine [cytosol] → Sodium [cytosol] + L-alanine [cytosol] + L-homoserine [extracellular space]. Y+LAT2 Utilized transport, encoded by SLC7A5. PMID 14770309, 14770310.
- L-alanine [cytosol] + L-lysinium(1+) [extracellular space] → L-alanine [extracellular space] + L-lysinium(1+) [cytosol]. Amino Acid-Polyamine-Organocation (APC) TCDB:2.A.3.8.15, encoded by SLC7A6. PMID 14770309, 14770310.
- Sodium [extracellular space] + L-alanine [extracellular space] + L-isoleucine [cytosol] → Sodium [cytosol] + L-alanine [cytosol] + L-isoleucine [extracellular space]. Y+LAT2 Utilized transport, encoded by SLC7A5. PMID 14770309, 14770310.
- L-alanine [cytosol] + L-argininium(1+) [extracellular space] → L-alanine [extracellular space] + L-argininium(1+) [cytosol]. Amino Acid-Polyamine-Organocation (APC) TCDB:2.A.3.8.15, encoded by SLC7A6. PMID 14770309, 14770310.
- Sodium [extracellular space] + L-alanine [extracellular space] + L-lysinium(1+) [cytosol] → Sodium [cytosol] + L-alanine [cytosol] + L-lysinium(1+) [extracellular space]. Y+LAT2 Utilized transport, encoded by SLC7A6. PMID 14770309, 14770310.
- L-alanine [cytosol] + L-histidine [extracellular space] → L-alanine [extracellular space] + L-histidine [cytosol]. Amino Acid-Polyamine-Organocation (APC) TCDB:2.A.3.8.15, encoded by SLC7A6. PMID 14770309, 14770310.
- Sodium [extracellular space] + L-alanine [extracellular space] + L-argininium(1+) [cytosol] → Sodium [cytosol] + L-alanine [cytosol] + L-argininium(1+) [extracellular space]. Y+LAT2 Utilized transport, encoded by SLC7A6. PMID 14770309, 14770310.
- L-alanine [cytosol] + L-Citrulline [extracellular space] → L-alanine [extracellular space] + L-citrulline [cytosol]. Amino Acid-Polyamine-Organocation (APC) TCDB:2.A.3.8.15, encoded by SLC7A6. PMID 14770309, 14770310.
- Sodium [extracellular space] + Ornithine [cytosol] + L-alanine [extracellular space] → Sodium [cytosol] + L-alanine [cytosol] + Ornithine [extracellular space]. Y+LAT2 Utilized transport, encoded by SLC7A6. PMID 14770309, 14770310.
- H2O + D-Alanyl-D-alanine ⇌ 2 L-alanine in the cytosol. Hydrolysis of Alanylalanine, encoded by CNDP1 or CNDP2. PMID 6993048, 4919261, 20178671, 12473676. Dipeptides and tripeptides enter the brush border of the intestinal mucosal cells, where they are hydrolyzed to free amino acids, which are then transported into hepatic portal vein. Peptides entering by transcellular or paracellular mechanisms elicit allergic reactions to food (Robert K. Murray, David A. Bender, Kathleen M. Botham, Peter J. kennelly, Victor W. Rodwell, P. Anthony Weil (2009) 28th edition, Harper's illustrated biochemistry,Mc Graw Hill, page 462). formation and hydrolysis of diglycine is a reversible process (David L. Nelson, Michael M. Cox, Lehniniger principles of biochemist
- L-alanine [cytosol] + L-cystine [extracellular space] → L-alanine [extracellular space] + L-cystine [cytosol]. transport of L-Cystine into the cell in exchange for L-Alanine by b0,+AT transporter at the apical surfaces of the membranes of small intestine and renal cells., encoded by SLC7A9 and SLC3A1. PMID 10958334, 19184091, 18195088, 11546643. sodium independant antiport transport system, exchanges di-basic amino acids into the cells and neutral amino acids out of the cell. Located on the apical surfaces of transporting epithelia. Cellular localization being small intestine, kidney (proximal tubule), lung, placenta, brain and thymus. Requires the heterodimerization with rBAT glycoprotein. (PMID: 10958334).
- Sodium [extracellular space] + L-alanine [extracellular space] + L-histidine [cytosol] → Sodium [cytosol] + L-alanine [cytosol] + L-histidine [extracellular space]. Y+LAT2 Utilized transport, encoded by SLC7A6. PMID 14770309, 14770310.
- L-alanine [cytosol] + Ornithine [extracellular space] → Ornithine [cytosol] + L-alanine [extracellular space]. transport of L-Ornithine into the cell in exchange for L-Alanine by b0,+AT transporter at the apical surfaces of the membranes of small intestine and renal cells., encoded by SLC7A9 and SLC3A1. PMID 10958334, 19184091, 18195088, 11546643. sodium independant antiport transport system, exchanges di-basic amino acids into the cells and neutral amino acids out of the cell. Located on the apical surfaces of transporting epithelia. Cellular localization being small intestine, kidney (proximal tubule), lung, placenta, brain and thymus. Requires the heterodimerization with rBAT glycoprotein. (PMID: 10958334).
- Sodium [extracellular space] + L-alanine [extracellular space] + L-citrulline [cytosol] → Sodium [cytosol] + L-alanine [cytosol] + L-Citrulline [extracellular space]. Y+LAT2 Utilized transport, encoded by SLC7A6. PMID 14770309, 14770310.
- L-citrulline [cytosol] ⇌ L-Citrulline [extracellular space]. Amino Acid-Polyamine-Organocation (APC) TCDB:2.A.3.3.2, encoded by (AA177072.1) or (FASN) or (OXSM). PMID 10049700, 10072483, 10391915, 10574970, 11004451, 11311135, 11389679, 11557028, 11564694, 11742812, 11827462, 12117417, 12824232, 12883891, 14574404, 14770310, 15465786, 16082501, 16288981, 17466261, 1904693, 4424190, 6432599, 7690540, 7718542, 9751058, 9759917, 9868191.
- L-citrulline [cytosol] + Ornithine [extracellular space] ⇌ Ornithine [cytosol] + L-Citrulline [extracellular space]. Amino Acid-Polyamine-Organocation (APC) TCDB:2.A.3.8.15, no gene assigned. PMID 14770309, 14770310.
- L-lysinium(1+) [extracellular space] + L-citrulline [cytosol] ⇌ L-lysinium(1+) [cytosol] + L-Citrulline [extracellular space]. Y+LAT2 Utilized transport, encoded by SLC7A5. PMID 14770309, 14770310.
- L-argininium(1+) [extracellular space] + L-citrulline [cytosol] ⇌ L-argininium(1+) [cytosol] + L-Citrulline [extracellular space]. Y+LAT2 Utilized transport, encoded by SLC7A5. PMID 14770309, 14770310.
- Ornithine [cytosol] + L-argininium(1+) [extracellular space] ⇌ L-argininium(1+) [cytosol] + Ornithine [extracellular space]. Y+LAT2 Utilized transport, encoded by SLC7A5. PMID 14770309, 14770310.
- L-argininium(1+) [extracellular space] + L-histidine [cytosol] ⇌ L-argininium(1+) [cytosol] + L-histidine [extracellular space]. Y+LAT2 Utilized transport, encoded by SLC7A5. PMID 14770309, 14770310.
- Sodium [extracellular space] + Glycine [extracellular space] + L-argininium(1+) [cytosol] → Sodium [cytosol] + Glycine [cytosol] + L-argininium(1+) [extracellular space]. Y+LAT2 Utilized transport, encoded by SLC7A6. PMID 14770309, 14770310.
- L-lysinium(1+) [cytosol] + L-argininium(1+) [extracellular space] → L-argininium(1+) [cytosol] + L-lysinium(1+) [extracellular space]. Arginine/Lysine exchanger (Arg in), encoded by SLC7A6 and SLC3A2. PMID 14770310. SAB  see PMID 14770310
- Sodium [extracellular space] + L-glutamine [extracellular space] + L-argininium(1+) [cytosol] → Sodium [cytosol] + L-glutamine [cytosol] + L-argininium(1+) [extracellular space]. Y+LAT2 Utilized transport, encoded by SLC7A6. PMID 14770309, 14770310.
- Sodium [extracellular space] + L-argininium(1+) [extracellular space] → Sodium [cytosol] + L-argininium(1+) [cytosol]. L-arginine transport in via sodium symport, encoded by SLC6A14. PMID 11133652, 12719981.
- Sodium [extracellular space] + L-serine [extracellular space] + L-argininium(1+) [cytosol] → Sodium [cytosol] + L-serine [cytosol] + L-argininium(1+) [extracellular space]. Y+LAT2 Utilized transport, encoded by SLC7A6. PMID 14770309, 14770310.
- L-argininium(1+) [extracellular space] → L-argininium(1+) [cytosol]. L-arginine transport via diffusion (extracellular to cytosol), encoded by (SLC7A1) or (SLC7A2) or (SLC38A4) or (SLC7A3). PMID 11342143, 11414754, 11591158, 11891586, 12049641, 1348489, 14770310, 7534987, 8954799.
- Sodium [extracellular space] + L-argininium(1+) [cytosol] + L-methionine [extracellular space] → Sodium [cytosol] + L-argininium(1+) [extracellular space] + L-methionine [cytosol]. Y+LAT2 Utilized transport, encoded by SLC7A6. PMID 14770309, 14770310.
- Glycine [cytosol] + L-argininium(1+) [extracellular space] → Glycine [extracellular space] + L-argininium(1+) [cytosol]. Amino Acid-Polyamine-Organocation (APC) TCDB:2.A.3.8.15, encoded by SLC7A6. PMID 14770309, 14770310.
- Sodium [extracellular space] + L-argininium(1+) [cytosol] + L-tryptophan [extracellular space] → Sodium [cytosol] + L-argininium(1+) [extracellular space] + L-tryptophan [cytosol]. Y+LAT2 Utilized transport, encoded by SLC7A6. PMID 14770309, 14770310.
- L-glutamine [cytosol] + L-argininium(1+) [extracellular space] → L-glutamine [extracellular space] + L-argininium(1+) [cytosol]. Amino Acid-Polyamine-Organocation (APC) TCDB:2.A.3.8.15, encoded by SLC7A6. PMID 14770309, 14770310.
- Sodium [extracellular space] + L-argininium(1+) [cytosol] + L-phenylalanine [extracellular space] → Sodium [cytosol] + L-argininium(1+) [extracellular space] + L-phenylalanine [cytosol]. Y+LAT2 Utilized transport, encoded by SLC7A6. PMID 14770309, 14770310.
- L-serine [cytosol] + L-argininium(1+) [extracellular space] → L-serine [extracellular space] + L-argininium(1+) [cytosol]. Amino Acid-Polyamine-Organocation (APC) TCDB:2.A.3.8.15, encoded by SLC7A6. PMID 14770309, 14770310.
- Sodium [extracellular space] + L-argininium(1+) [cytosol] + L-tyrosine [extracellular space] → Sodium [cytosol] + L-argininium(1+) [extracellular space] + L-tyrosine [cytosol]. Y+LAT2 Utilized transport, encoded by SLC7A6. PMID 14770309, 14770310.
- L-argininium(1+) [extracellular space] + L-methionine [cytosol] → L-argininium(1+) [cytosol] + L-methionine [extracellular space]. Amino Acid-Polyamine-Organocation (APC) TCDB:2.A.3.8.15, encoded by SLC7A6. PMID 14770309, 14770310.
- Sodium [extracellular space] + L-cysteine [extracellular space] + L-argininium(1+) [cytosol] → Sodium [cytosol] + L-cysteine [cytosol] + L-argininium(1+) [extracellular space]. Y+LAT2 Utilized transport, encoded by SLC7A6. PMID 14770309, 14770310.
- L-argininium(1+) [extracellular space] + L-tryptophan [cytosol] → L-argininium(1+) [cytosol] + L-tryptophan [extracellular space]. Amino Acid-Polyamine-Organocation (APC) TCDB:2.A.3.8.15, encoded by SLC7A6. PMID 14770309, 14770310.
- Sodium [extracellular space] + L-argininium(1+) [cytosol] + L-leucine [extracellular space] → Sodium [cytosol] + L-argininium(1+) [extracellular space] + L-leucine [cytosol]. Y+LAT2 Utilized transport, encoded by SLC7A6. PMID 14770309, 14770310.
- L-argininium(1+) [extracellular space] + L-phenylalanine [cytosol] → L-argininium(1+) [cytosol] + L-phenylalanine [extracellular space]. Amino Acid-Polyamine-Organocation (APC) TCDB:2.A.3.8.15, encoded by SLC7A6. PMID 14770309, 14770310.
- Sodium [extracellular space] + L-argininium(1+) [cytosol] + L-proline [extracellular space] → Sodium [cytosol] + L-argininium(1+) [extracellular space] + L-proline [cytosol]. Y+LAT2 Utilized transport, encoded by SLC7A6. PMID 14770309, 14770310.
- L-argininium(1+) [extracellular space] + L-tyrosine [cytosol] → L-argininium(1+) [cytosol] + L-tyrosine [extracellular space]. Amino Acid-Polyamine-Organocation (APC) TCDB:2.A.3.8.15, encoded by SLC7A6. PMID 14770309, 14770310.
- Sodium [extracellular space] + L-asparagine [extracellular space] + L-argininium(1+) [cytosol] → Sodium [cytosol] + L-asparagine [cytosol] + L-argininium(1+) [extracellular space]. Y+LAT2 Utilized transport, encoded by SLC7A6. PMID 14770309, 14770310.
- L-cysteine [cytosol] + L-argininium(1+) [extracellular space] → L-cysteine [extracellular space] + L-argininium(1+) [cytosol]. Amino Acid-Polyamine-Organocation (APC) TCDB:2.A.3.8.15, encoded by SLC7A6. PMID 14770309, 14770310.
- Sodium [extracellular space] + L-argininium(1+) [cytosol] + L-valine [extracellular space] → Sodium [cytosol] + L-argininium(1+) [extracellular space] + L-valine [cytosol]. Y+LAT2 Utilized transport, encoded by SLC7A6. PMID 14770309, 14770310.
- L-argininium(1+) [extracellular space] + L-leucine [cytosol] → L-argininium(1+) [cytosol] + L-leucine [extracellular space]. Amino Acid-Polyamine-Organocation (APC) TCDB:2.A.3.8.15, encoded by SLC7A6. PMID 14770309, 14770310.
- Sodium [extracellular space] + L-threonine [extracellular space] + L-argininium(1+) [cytosol] → Sodium [cytosol] + L-threonine [cytosol] + L-argininium(1+) [extracellular space]. Y+LAT2 Utilized transport, encoded by SLC7A6. PMID 14770309, 14770310.
- L-argininium(1+) [extracellular space] + L-proline [cytosol] → L-argininium(1+) [cytosol] + L-proline [extracellular space]. Amino Acid-Polyamine-Organocation (APC) TCDB:2.A.3.8.15, encoded by SLC7A6. PMID 14770309, 14770310.
- Sodium [extracellular space] + L-argininium(1+) [cytosol] + L-homoserine [extracellular space] → Sodium [cytosol] + L-argininium(1+) [extracellular space] + L-homoserine [cytosol]. Y+LAT2 Utilized transport, encoded by SLC7A6. PMID 14770309, 14770310.
- L-asparagine [cytosol] + L-argininium(1+) [extracellular space] → L-asparagine [extracellular space] + L-argininium(1+) [cytosol]. Amino Acid-Polyamine-Organocation (APC) TCDB:2.A.3.8.15, encoded by SLC7A6. PMID 14770309, 14770310.
- Sodium [extracellular space] + L-argininium(1+) [cytosol] + L-isoleucine [extracellular space] → Sodium [cytosol] + L-argininium(1+) [extracellular space] + L-isoleucine [cytosol]. Y+LAT2 Utilized transport, encoded by SLC7A6. PMID 14770309, 14770310.
- L-argininium(1+) [extracellular space] + L-valine [cytosol] → L-argininium(1+) [cytosol] + L-valine [extracellular space]. Amino Acid-Polyamine-Organocation (APC) TCDB:2.A.3.8.15, encoded by SLC7A6. PMID 14770309, 14770310.
- proton [extracellular space] + L-alanine [extracellular space] + L-argininium(1+) [cytosol] → proton [cytosol] + L-alanine [cytosol] + L-argininium(1+) [extracellular space]. transport of Alanine by y+LAT1 or y+LAT2 with co-transporter of h in small intestine and kidney, encoded by (SLC7A7 or SLC7A6) and (SLC3A2). PMID 11546643, 18195088. y+LAT1 and y+LAT2 transporters requires CD98 for sequesterization to the plasma membrane. Acts as an amino acid exchanger, with influx of neutral aminoa acids and efflux of cationic amino acid, requires Na+ for optimal activity. Can also operate with H+ in absence of Na+ (PMID: 11546643).
- L-threonine [cytosol] + L-argininium(1+) [extracellular space] → L-threonine [extracellular space] + L-argininium(1+) [cytosol]. Amino Acid-Polyamine-Organocation (APC) TCDB:2.A.3.8.15, encoded by SLC7A6. PMID 14770309, 14770310.
- proton [extracellular space] + L-glutamine [extracellular space] + L-argininium(1+) [cytosol] → proton [cytosol] + L-glutamine [cytosol] + L-argininium(1+) [extracellular space]. transport of Glutamine by y+LAT1 or y+LAT2 with co-transporter of h in small intestine and kidney, encoded by (SLC7A7 or SLC7A6) and (SLC3A2). PMID 11546643, 18195088. y+LAT1 and y+LAT2 transporters requires CD98 for sequesterization to the plasma membrane. Acts as an amino acid exchanger, with influx of neutral aminoa acids and efflux of cationic amino acid, requires Na+ for optimal activity. Can also operate with H+ in absence of Na+ (PMID: 11546643).
- L-argininium(1+) [extracellular space] + L-homoserine [cytosol] → L-argininium(1+) [cytosol] + L-homoserine [extracellular space]. Amino Acid-Polyamine-Organocation (APC) TCDB:2.A.3.8.15, encoded by SLC7A6. PMID 14770309, 14770310.
- Sodium [extracellular space] + L-argininium(1+) [cytosol] + L-histidine [extracellular space] → Sodium [cytosol] + L-argininium(1+) [extracellular space] + L-histidine [cytosol]. Transport of L-Histidine by y+LAT1 or y+LAT2 transporters in small intestine and kidney, encoded by (SLC7A7 or SLC7A6) and (SLC3A2). PMID 11546643, 18195088. y+LAT1 and y+LAT2 transporters requires CD98 for sequesterization to the plasma membrane. Acts as an amino acid exchanger, with influx of neutral aminoa acids and efflux of cationic amino acid, requires Na+ for optimal activity. Can also operate with H+ in absence of Na+ (PMID: 11546643).
- L-argininium(1+) [extracellular space] + L-isoleucine [cytosol] → L-argininium(1+) [cytosol] + L-isoleucine [extracellular space]. Amino Acid-Polyamine-Organocation (APC) TCDB:2.A.3.8.15, encoded by SLC7A6. PMID 14770309, 14770310.
- proton [extracellular space] + L-argininium(1+) [cytosol] + L-histidine [extracellular space] → proton [cytosol] + L-argininium(1+) [extracellular space] + L-histidine [cytosol]. Transport of Histidine by y+LAT1 or y+LAT2 with co-transporter of h in small intestine and kidney, encoded by (SLC7A7 or SLC7A6) and (SLC3A2). PMID 11546643, 18195088. y+LAT1 and y+LAT2 transporters requires CD98 for sequesterization to the plasma membrane. Acts as an amino acid exchanger, with influx of neutral aminoa acids and efflux of cationic amino acid, requires Na+ for optimal activity. Can also operate with H+ in absence of Na+ (PMID: 11546643).
- 2 Sodium [extracellular space] + L-argininium(1+) [extracellular space] + Chloride [extracellular space] → 2 Sodium [cytosol] + L-argininium(1+) [cytosol] + Chloride [cytosol]. transport of L-Arginine into the intestinal cells by ATB0 transporter, encoded by SLC6A14. PMID 18195088. ATB0 is both sodium and chloride coupled, with reaction stoichiometry 2Na+:1cl:1amino acid. The transporter is localted in the intestine, has a broad substrate specificity (both neutral and cationic amino acids), but is not involved in the transport of aspartate, glutamate and proline (PMID:18195088).
- proton [extracellular space] + L-argininium(1+) [cytosol] + L-leucine [extracellular space] → proton [cytosol] + L-argininium(1+) [extracellular space] + L-leucine [cytosol]. transport of Leucine by y+LAT1 or y+LAT2 with co-transporter of h in small intestine and kidney, encoded by (SLC7A7 or SLC7A6) and (SLC3A2). PMID 11546643, 18195088. y+LAT1 and y+LAT2 transporters requires CD98 for sequesterization to the plasma membrane. Acts as an amino acid exchanger, with influx of neutral aminoa acids and efflux of cationic amino acid, requires Na+ for optimal activity. Can also operate with H+ in absence of Na+ (PMID: 11546643).
- L-leucine [extracellular space] ⇌ L-leucine [cytosol]. L-leucine transport via diffusion (extracellular to cytosol), encoded by (SLC43A1) or (SLC43A2). PMID 12930836, 14624363, 15659399.
- L-methionine [extracellular space] + L-leucine [cytosol] → L-methionine [cytosol] + L-leucine [extracellular space]. Methionine/Leucine exchange (Met in), encoded by SLC3A2 and SLC7A5. PMID 14770310. SAB  see PMID 14770310
- Sodium [extracellular space] + L-leucine [extracellular space] → Sodium [cytosol] + L-leucine [cytosol]. L-leucine transport in via sodium symport, encoded by (SLC38A1) or (SLC7A3) or (SLC3A2) or (SLC7A2) or (SLC7A1) or (SLC6A14) or (SLC38A4). PMID 10391915, 10891391, 11325958, 11342143, 11414754, 11591158, 11891586, 12049641, 1348489, 1376926, 14770310, 7534987, 8954799.
- Glycine [extracellular space] + L-leucine [cytosol] ⇌ Glycine [cytosol] + L-leucine [extracellular space]. Amino Acid-Polyamine-Organocation (APC) TCDB:2.A.3.8.1, no gene assigned. PMID 14770309, 14770310.
- L-cysteine [cytosol] + Glycine [extracellular space] ⇌ L-cysteine [extracellular space] + Glycine [cytosol]. L-cysteine/glycine reversible exchanger, encoded by (SLC3A2) and (SLC7A8) or (SLC3A2) and (SLC7A8) or (SLC7A10) and (SLC3A2). PMID 10734121, 10863037, 14770310. Merged CYSGLYexR and CYSGLYex - (May 2011) IT
- Sodium [extracellular space] + L-asparagine [cytosol] + L-cysteine [extracellular space] → Sodium [cytosol] + L-asparagine [extracellular space] + L-cysteine [cytosol]. L-cysteine/L-asparagine Na-dependent exchange (Cys-L in), encoded by SLC1A5. PMID 14530974. SAB  see Kanai and Hediger 2004 (2003), PMID 14530974
- Sodium [extracellular space] + L-asparagine [extracellular space] + L-cysteine [cytosol] → Sodium [cytosol] + L-asparagine [cytosol] + L-cysteine [extracellular space]. L-cysteine/L-asparagine Na-dependent exchange (Asn-L in), encoded by SLC1A5. PMID 14530974. SAB  see Kanai and Hediger 2004 (2003), PMID 14530974
- proton [cytosol] + 2 Sodium [extracellular space] + L-asparagine [extracellular space] ⇌ proton [extracellular space] + 2 Sodium [cytosol] + L-asparagine [cytosol]. Asparagine transport (Na, H coupled), encoded by (SLC38A5) or (SLC38A3). PMID 10823827, 12845534. SAB based om PMID 10823827
- Sodium [extracellular space] + L-asparagine [cytosol] + L-glutamine [extracellular space] → Sodium [cytosol] + L-asparagine [extracellular space] + L-glutamine [cytosol]. L-glutamine/L-asparagine Na-dependent exchange (Gln-L in), encoded by SLC1A5. PMID 14530974. SAB  see Kanai and Hediger 2004 (2003), PMID 14530974
- Sodium [extracellular space] + L-asparagine [extracellular space] + L-glutamine [cytosol] → Sodium [cytosol] + L-asparagine [cytosol] + L-glutamine [extracellular space]. L-glutamine/L-asparagine Na-dependent exchange (Asn-L in), encoded by SLC1A5. PMID 14530974. SAB  see Kanai and Hediger 2004 (2003), PMID 14530974
- Sodium [extracellular space] + L-asparagine [cytosol] + L-serine [extracellular space] → Sodium [cytosol] + L-asparagine [extracellular space] + L-serine [cytosol]. L-serine/L-asparagine Na-dependent exchange (Ser-L in), encoded by SLC1A5. PMID 14530974. SAB  see Kanai and Hediger 2004 (2003), PMID 14530974
- Sodium [extracellular space] + L-asparagine [extracellular space] + L-serine [cytosol] → Sodium [cytosol] + L-asparagine [cytosol] + L-serine [extracellular space]. L-serine/L-asparagine Na-dependent exchange (Asn-L in), encoded by SLC1A5. PMID 14530974. SAB  see Kanai and Hediger 2004 (2003), PMID 14530974
- Sodium [extracellular space] + L-asparagine [cytosol] + L-threonine [extracellular space] → Sodium [cytosol] + L-asparagine [extracellular space] + L-threonine [cytosol]. L-threonine/L-asparagine Na-dependent exchange (Thr-L in), encoded by SLC1A5. PMID 14530974. SAB  see Kanai and Hediger 2004 (2003), PMID 14530974
- Sodium [extracellular space] + L-asparagine [extracellular space] → Sodium [cytosol] + L-asparagine [cytosol]. L-asparagine transport in via sodium symport, encoded by (SLC38A1) or (SLC6A14) or (SLC38A2) or (SLC38A4). PMID 10747860, 10891391, 10930503, 11325958, 11342143, 11414754.
- L-asparagine [cytosol] + Glycine [extracellular space] ⇌ L-asparagine [extracellular space] + Glycine [cytosol]. Amino Acid-Polyamine-Organocation (APC) TCDB:2.A.3.8.1, no gene assigned. PMID 14770309, 14770310.
- Sodium [extracellular space] + L-asparagine [extracellular space] + L-threonine [cytosol] → Sodium [cytosol] + L-asparagine [cytosol] + L-threonine [extracellular space]. L-threonine/L-asparagine Na-dependent exchange (Asn-L in), encoded by SLC1A5. PMID 14530974. SAB  see Kanai and Hediger 2004 (2003), PMID 14530974
- L-asparagine [cytosol] + L-glutamine [extracellular space] ⇌ L-asparagine [extracellular space] + L-glutamine [cytosol]. Amino Acid-Polyamine-Organocation (APC) TCDB:2.A.3.8.1, no gene assigned. PMID 14770309, 14770310.
- L-asparagine [cytosol] + L-serine [extracellular space] ⇌ L-asparagine [extracellular space] + L-serine [cytosol]. Amino Acid-Polyamine-Organocation (APC) TCDB:2.A.3.8.1, no gene assigned. PMID 14770309, 14770310.
- L-asparagine [cytosol] + L-methionine [extracellular space] ⇌ L-asparagine [extracellular space] + L-methionine [cytosol]. Amino Acid-Polyamine-Organocation (APC) TCDB:2.A.3.8.1, no gene assigned. PMID 14770309, 14770310.
- L-asparagine [cytosol] + L-tryptophan [extracellular space] ⇌ L-asparagine [extracellular space] + L-tryptophan [cytosol]. Amino Acid-Polyamine-Organocation (APC) TCDB:2.A.3.8.1, encoded by (ABCA1) or (AL038231.1). PMID 14770309, 14770310.
- L-asparagine [cytosol] + L-phenylalanine [extracellular space] ⇌ L-asparagine [extracellular space] + L-phenylalanine [cytosol]. Amino Acid-Polyamine-Organocation (APC) TCDB:2.A.3.8.1, encoded by (ABCA1) or (AL038231.1). PMID 14770309, 14770310.
- L-asparagine [cytosol] + L-tyrosine [extracellular space] ⇌ L-asparagine [extracellular space] + L-tyrosine [cytosol]. Amino Acid-Polyamine-Organocation (APC) TCDB:2.A.3.8.1, no gene assigned. PMID 14770309, 14770310.
- L-asparagine [cytosol] + L-cysteine [extracellular space] ⇌ L-asparagine [extracellular space] + L-cysteine [cytosol]. Amino Acid-Polyamine-Organocation (APC) TCDB:2.A.3.8.1, encoded by SLC7A5. PMID 14770309, 14770310.
- L-asparagine [cytosol] + L-leucine [extracellular space] ⇌ L-asparagine [extracellular space] + L-leucine [cytosol]. Amino Acid-Polyamine-Organocation (APC) TCDB:2.A.3.8.1, encoded by SLC7A5. PMID 14770309, 14770310.
- L-asparagine [cytosol] + L-proline [extracellular space] ⇌ L-asparagine [extracellular space] + L-proline [cytosol]. Amino Acid-Polyamine-Organocation (APC) TCDB:2.A.3.8.1, encoded by SLC7A5. PMID 14770309, 14770310.
- L-asparagine [extracellular space] + L-valine [cytosol] ⇌ L-asparagine [cytosol] + L-valine [extracellular space]. Amino Acid-Polyamine-Organocation (APC) TCDB:2.A.3.8.1, encoded by SLC7A5. PMID 14770309, 14770310.
- L-asparagine [extracellular space] + L-threonine [cytosol] ⇌ L-asparagine [cytosol] + L-threonine [extracellular space]. Amino Acid-Polyamine-Organocation (APC) TCDB:2.A.3.8.1, encoded by SLC7A5. PMID 14770309, 14770310.
- L-asparagine [extracellular space] + L-homoserine [cytosol] ⇌ L-asparagine [cytosol] + L-homoserine [extracellular space]. Amino Acid-Polyamine-Organocation (APC) TCDB:2.A.3.8.1, encoded by SLC7A5. PMID 14770309, 14770310.
- L-asparagine [extracellular space] + L-isoleucine [cytosol] ⇌ L-asparagine [cytosol] + L-isoleucine [extracellular space]. Amino Acid-Polyamine-Organocation (APC) TCDB:2.A.3.8.1, encoded by SLC7A5. PMID 14770309, 14770310.
- Sodium [extracellular space] + L-asparagine [cytosol] + Glycine [extracellular space] → Sodium [cytosol] + L-asparagine [extracellular space] + Glycine [cytosol]. Y+LAT2 Utilized transport, encoded by SLC7A5. PMID 14770309, 14770310.
- Sodium [extracellular space] + L-asparagine [extracellular space] + Glycine [cytosol] → Sodium [cytosol] + L-asparagine [cytosol] + Glycine [extracellular space]. Y+LAT2 Utilized transport, encoded by SLC7A6. PMID 14770309, 14770310.
- Sodium [extracellular space] + L-asparagine [cytosol] + L-methionine [extracellular space] → Sodium [cytosol] + L-asparagine [extracellular space] + L-methionine [cytosol]. Y+LAT2 Utilized transport, encoded by SLC7A5. PMID 14770309, 14770310.
- Sodium [extracellular space] + L-asparagine [extracellular space] + L-methionine [cytosol] → Sodium [cytosol] + L-asparagine [cytosol] + L-methionine [extracellular space]. Y+LAT2 Utilized transport, encoded by SLC7A6. PMID 14770309, 14770310.
- Sodium [extracellular space] + L-asparagine [cytosol] + L-tryptophan [extracellular space] → Sodium [cytosol] + L-asparagine [extracellular space] + L-tryptophan [cytosol]. Y+LAT2 Utilized transport, encoded by SLC7A5. PMID 14770309, 14770310.
- Sodium [extracellular space] + L-asparagine [extracellular space] + L-tryptophan [cytosol] → Sodium [cytosol] + L-asparagine [cytosol] + L-tryptophan [extracellular space]. Y+LAT2 Utilized transport, encoded by SLC7A6. PMID 14770309, 14770310.
- Sodium [extracellular space] + L-asparagine [cytosol] + L-phenylalanine [extracellular space] → Sodium [cytosol] + L-asparagine [extracellular space] + L-phenylalanine [cytosol]. Y+LAT2 Utilized transport, encoded by SLC7A6. PMID 14770309, 14770310.
- Sodium [extracellular space] + L-asparagine [extracellular space] + L-phenylalanine [cytosol] → Sodium [cytosol] + L-asparagine [cytosol] + L-phenylalanine [extracellular space]. Y+LAT2 Utilized transport, encoded by SLC7A6. PMID 14770309, 14770310.
- Sodium [extracellular space] + L-asparagine [cytosol] + L-tyrosine [extracellular space] → Sodium [cytosol] + L-asparagine [extracellular space] + L-tyrosine [cytosol]. Y+LAT2 Utilized transport, encoded by SLC7A6. PMID 14770309, 14770310.
- Sodium [extracellular space] + L-asparagine [extracellular space] + L-tyrosine [cytosol] → Sodium [cytosol] + L-asparagine [cytosol] + L-tyrosine [extracellular space]. Y+LAT2 Utilized transport, encoded by SLC7A6. PMID 14770309, 14770310.
- Sodium [extracellular space] + L-asparagine [cytosol] + L-leucine [extracellular space] → Sodium [cytosol] + L-asparagine [extracellular space] + L-leucine [cytosol]. Y+LAT2 Utilized transport, encoded by SLC7A6. PMID 14770309, 14770310.
- Sodium [extracellular space] + L-asparagine [extracellular space] + L-leucine [cytosol] → Sodium [cytosol] + L-asparagine [cytosol] + L-leucine [extracellular space]. Y+LAT2 Utilized transport, encoded by SLC7A6. PMID 14770309, 14770310.
- Sodium [extracellular space] + L-asparagine [cytosol] + L-proline [extracellular space] → Sodium [cytosol] + L-asparagine [extracellular space] + L-proline [cytosol]. Y+LAT2 Utilized transport, encoded by SLC7A6. PMID 14770309, 14770310.